One subsystem of Path2Models BMID000000141396, a genome-scale metabolic model of Liberibacter asiaticus (strain psy62): 56 reactions and 39 genes.
The model assigns no subsystems; reactions are grouped by the KEGG pathway of their KEGG reaction, so a group may be only a fragment of its pathway. Arrows are two-way because the pipeline did not curate directions.

1. ATP:pyruvate 2-O-phosphotransferase, EC 2.7.1.40
   pyruvate + ATP ⇌ H(+) + ADP + phosphoenolpyruvate  (intracellular)
   Genes: CLIBASIA_01635 or CLIBASIA_01375

2. GTP:pyruvate 2-O-phosphotransferase, EC 2.7.1.40
   H(+) + pyruvate + GTP ⇌ H(+) + GDP(2-) + phosphoenolpyruvate  (intracellular)
   Genes: CLIBASIA_01635 or CLIBASIA_01375

3. 2'-Deoxyguanosine 5'-diphosphate:oxidized-thioredoxin 2'-oxidoreductase, EC 1.17.4.1
   thioredoxin + GDP(2-) ⇌ thioredoxin disulfide + H2O + dGDP  (intracellular)
   Genes: CLIBASIA_01945 or CLIBASIA_03700 or CLIBASIA_04325

4. ATP:dGMP phosphotransferase, EC 2.7.4.12, 2.7.4.8
   dGDP + ADP ⇌ ATP + dGMP(2-)  (intracellular)
   Genes: CLIBASIA_04045

5. 2'-Deoxyguanosine 5'-monophosphate phosphohydrolase, EC 3.1.3.2, 3.1.3.31, 3.1.3.5, 3.1.3.6, 3.6.1.11
   H2O + dGMP(2-) ⇌ 2'-deoxyguanosine + phosphate  (intracellular)
   Genes: CLIBASIA_02840

6. dGTP triphosphohydrolase, EC 3.1.5.1
   H2O + dGTP(3-) ⇌ H(+) + triphosphate(4-) + 2'-deoxyguanosine  (intracellular)
   Genes: CLIBASIA_00855

7. ATP:deoxyguanosine 5'-phosphotransferase, EC 2.7.1.113, 2.7.1.74
   H(+) + dGMP(2-) + ADP ⇌ ATP + 2'-deoxyguanosine  (intracellular)
   Genes: CLIBASIA_02840

8. 2'-Deoxyguanosine 5'-triphosphate diphosphohydrolase, EC 3.5.4.25, 3.6.1.-, 3.6.1.19, 3.6.1.23, 3.6.1.55, 3.6.1.56
   H2O + dGTP(3-) ⇌ H(+) + diphosphate(3-) + dGMP(2-)  (intracellular)
   Genes: CLIBASIA_02580

9. 5-phosphoribosylamine:diphosphate phospho-alpha-D-ribosyltransferase (glutamate-amidating), EC 2.4.2.14
   H2O + L-glutamine zwitterion + 5-phosphoribosyl diphosphate ⇌ diphosphate(3-) + 5-phosphonato-D-ribosylaminium(1-) + L-glutamate  (intracellular)
   Genes: CLIBASIA_01105

10. Xanthosine-5'-phosphate:L-glutamine amido-ligase (AMP-forming), EC 6.3.4.1, 6.3.5.2
   H2O + 5'-xanthylate(2-) + ATP + L-glutamine zwitterion ⇌ 2 H(+) + diphosphate(3-) + GMP(3-) + AMP + L-glutamate  (intracellular)
   Genes: CLIBASIA_01495

11. 5'-Phosphoribosylformylglycinamide:L-glutamine amido-ligase (ADP-forming), EC 6.3.5.3
   H2O + ATP + L-glutamine zwitterion + N(2)-formyl-N(1)-(5-phospho-D-ribosyl)glycinamide(2-) ⇌ H(+) + 2-(Formamido)-N1-(5-prime-phosphoribosyl)acetamidine + ADP + L-glutamate + phosphate  (intracellular)
   Genes: CLIBASIA_04355 or CLIBASIA_04360 or CLIBASIA_04365

12. 2-(Formamido)-N1-(5-phosphoribosyl)acetamidine cyclo-ligase (ADP-forming), EC 6.3.3.1
   H(+) + ATP + 2-(Formamido)-N1-(5-prime-phosphoribosyl)acetamidine ⇌ H(+) + 5-amino-1-(5-phosphonato-D-ribosyl)imidazol-3-ium + ADP + phosphate  (intracellular)
   Genes: CLIBASIA_02280

13. 5-amino-1-(5-phospho-D-ribosyl)imidazole:carbon-dioxide ligase (ADP-forming), EC 6.3.4.18
   2 H(+) + 5-carboxylatoamino-1-(5-O-phosphonato-D-ribosyl)imidazole(3-) + ADP + phosphate ⇌ ATP + 5-amino-1-(5-phosphonato-D-ribosyl)imidazol-3-ium + bicarbonate  (intracellular)
   Genes: CLIBASIA_00205

14. Xanthosine-5'-phosphate:ammonia ligase (AMP-forming), EC 6.3.4.1, 6.3.5.2
   2 H(+) + diphosphate(3-) + GMP(3-) + AMP ⇌ NH4(+) + 5'-xanthylate(2-) + ATP  (intracellular)
   Genes: CLIBASIA_01495

15. IMP:NAD+ oxidoreductase, EC 1.1.1.205
   H(+) + NADH(2-) + 5'-xanthylate(2-) ⇌ IMP(2-) + H2O + NAD(+)  (intracellular)
   Genes: CLIBASIA_03930

16. IMP:L-aspartate ligase (GDP-forming), EC 6.3.4.4
   H(+) + IMP(2-) + L-aspartate(1-) + GTP ⇌ 2 H(+) + GDP(2-) + N(6)-(1,2-dicarboxylatoethyl)-AMP(4-) + phosphate  (intracellular)
   Genes: CLIBASIA_02500

17. N6-(1,2-dicarboxyethyl)AMP AMP-lyase (fumarate-forming), EC 4.3.2.2
   AMP + fumarate(2-) ⇌ N(6)-(1,2-dicarboxylatoethyl)-AMP(4-)  (intracellular)
   Genes: CLIBASIA_04375

18. ATP:GMP phosphotransferase, EC 2.7.4.8
   H(+) + GMP(3-) + ATP ⇌ GDP(2-) + ADP  (intracellular)
   Genes: CLIBASIA_04045

19. polyribonucleotide:phosphate guanylyltransferase, EC 2.7.7.8
   A 3'-phosphopolynucleotide + phosphate ⇌ GDP(2-) + A 3'-phosphopolynucleotide  (intracellular)
   Genes: CLIBASIA_03375

20. polyribonucleotide:phosphate adenylyltransferase, EC 2.7.7.8
   A 3'-phosphopolynucleotide + phosphate ⇌ A 3'-phosphopolynucleotide + ADP  (intracellular)
   Genes: CLIBASIA_03375

21. ATP:polynucleotide adenylyltransferase, EC 2.7.7.19, 2.7.7.48, 2.7.7.6
   ATP + A 3'-phosphopolynucleotide ⇌ diphosphate(3-) + A 3'-phosphopolynucleotide  (intracellular)
   Genes: CLIBASIA_00105 or CLIBASIA_00110 or CLIBASIA_00610 or CLIBASIA_04180

22. GTP:RNA guanylyltransferase (DNA-directed), EC 2.7.7.48, 2.7.7.6
   A 3'-phosphopolynucleotide + GTP ⇌ diphosphate(3-) + A 3'-phosphopolynucleotide  (intracellular)
   Genes: CLIBASIA_00105 or CLIBASIA_00110 or CLIBASIA_00610 or CLIBASIA_04180

23. Deoxyadenosine 5'-triphosphate:DNA deoxynucleotidyltransferase (DNA-directed), EC 2.7.7.7
   diphosphate(3-) + DNA ⇌ dATP + DNA  (intracellular)
   Genes: CLIBASIA_00510 or CLIBASIA_00810 or CLIBASIA_01380 or CLIBASIA_01695 or CLIBASIA_03475 or CLIBASIA_03545

24. ATP:dADP phosphotransferase, EC 2.7.4.6
   ATP + dADP ⇌ dATP + ADP  (intracellular)
   Genes: CLIBASIA_01375 or CLIBASIA_01635

25. dATP:pyruvate 2-O-phosphotransferase, EC 2.7.1.40
   pyruvate + dATP ⇌ H(+) + dADP + phosphoenolpyruvate  (intracellular)
   Genes: CLIBASIA_01635 or CLIBASIA_01375

26. 2'-Deoxyadenosine 5'-diphosphate:oxidized-thioredoxin 2'-oxidoreductase, EC 1.17.4.1
   thioredoxin + ADP ⇌ thioredoxin disulfide + H2O + dADP  (intracellular)
   Genes: CLIBASIA_01945 or CLIBASIA_03700 or CLIBASIA_04325

27. ATP:dAMP phosphotransferase, EC 2.7.4.11, 2.7.4.3
   dADP + ADP ⇌ ATP + dAMP  (intracellular)
   Genes: CLIBASIA_00625

28. 2'-Deoxyadenosine 5'-monophosphate phosphohydrolase, EC 3.1.3.5
   H2O + dAMP ⇌ 2'-deoxyadenosine + phosphate  (intracellular)
   Genes: CLIBASIA_02840

29. ATP:deoxyadenosine 5'-phosphotransferase, EC 2.7.1.74, 2.7.1.76
   H(+) + dAMP + ADP ⇌ ATP + 2'-deoxyadenosine  (intracellular)
   Genes: CLIBASIA_02840

30. dGTP:pyruvate 2-O-phosphotransferase, EC 2.7.1.40
   pyruvate + dGTP(3-) ⇌ H(+) + dGDP + phosphoenolpyruvate  (intracellular)
   Genes: CLIBASIA_01635 or CLIBASIA_01375

31. ATP:dGDP phosphotransferase, EC 2.7.4.6
   H(+) + ATP + dGDP ⇌ dGTP(3-) + ADP  (intracellular)
   Genes: CLIBASIA_01375 or CLIBASIA_01635

32. Deoxyguanosine 5'-triphosphate:DNA deoxynucleotidyltransferase (DNA-directed), EC 2.7.7.7
   diphosphate(3-) + DNA ⇌ dGTP(3-) + DNA  (intracellular)
   Genes: CLIBASIA_00510 or CLIBASIA_00810 or CLIBASIA_01380 or CLIBASIA_01695 or CLIBASIA_03475 or CLIBASIA_03545

33. Inosine 5'-triphosphate pyrophosphohydrolase, EC 3.6.1.-, 3.6.1.19, 3.6.1.8
   H2O + ITP(3-) ⇌ H(+) + diphosphate(3-) + IMP(2-)  (intracellular)
   Genes: CLIBASIA_02580

34. Inosine 5'-monophosphate phosphohydrolase, EC 3.1.3.1, 3.1.3.31, 3.1.3.5
   inosine + phosphate ⇌ IMP(2-) + H2O  (intracellular)
   Genes: CLIBASIA_02840

35. IMP 1,2-hydrolase (decyclizing), EC 2.1.2.3, 3.5.4.10
   IMP(2-) + H2O ⇌ 5-formamido-1-(5-phospho-D-ribosyl)imidazole-4-carboxamide(2-)  (intracellular)
   Genes: CLIBASIA_02755

36. 10-Formyltetrahydrofolate:5'-phosphoribosyl-5-amino-4-imidazolecarboxamide formyltransferase, EC 2.1.2.3
   10-formyltetrahydrofolate(2-) + 5-amino-1-(5-phospho-D-ribosyl)imidazole-4-carboxamide(2-) ⇌ 5-formamido-1-(5-phospho-D-ribosyl)imidazole-4-carboxamide(2-) + (6S)-5,6,7,8-tetrahydrofolate  (intracellular)
   Genes: CLIBASIA_02755 or CLIBASIA_02285

37. 5-formaminoimidazole-4-carboxamide-1-beta-D-ribofuranosyl 5'-monophosphate synthetase, EC 6.3.4.-
   ATP + 5-amino-1-(5-phospho-D-ribosyl)imidazole-4-carboxamide(2-) + formate ⇌ 5-formamido-1-(5-phospho-D-ribosyl)imidazole-4-carboxamide(2-) + ADP + phosphate  (intracellular)
   Genes: CLIBASIA_02755

38. 10-Formyltetrahydrofolate:5'-phosphoribosylglycinamide formyltransferase, EC 2.1.2.2
   H(+) + N(2)-formyl-N(1)-(5-phospho-D-ribosyl)glycinamide(2-) + (6S)-5,6,7,8-tetrahydrofolate ⇌ 10-formyltetrahydrofolate(2-) + N(1)-(5-phospho-D-ribosyl)glycinamide(1-)  (intracellular)
   Genes: CLIBASIA_02285 or CLIBASIA_02755

39. 5-Phospho-D-ribosylamine:glycine ligase (ADP-forming), EC 6.3.4.13
   H(+) + N(1)-(5-phospho-D-ribosyl)glycinamide(1-) + ADP + phosphate ⇌ glycine + ATP + 5-phosphonato-D-ribosylaminium(1-)  (intracellular)
   Genes: CLIBASIA_00455

40. GTP diphosphohydrolase (diphosphate-forming), EC 3.5.4.25, 3.6.1.19, 3.6.1.55, 3.6.1.8, 3.6.1.9
   H2O + GTP ⇌ H(+) + diphosphate(3-) + GMP(3-)  (intracellular)
   Genes: CLIBASIA_02580

41. Guanosine 5'-monophosphate phosphohydrolase, EC 3.1.3.1, 3.1.3.2, 3.1.3.25, 3.1.3.31, 3.1.3.5, 3.1.3.6, 3.6.1.11
   guanosine + phosphate ⇌ GMP(3-) + H2O  (intracellular)
   Genes: CLIBASIA_02840

42. XTP pyrophosphohydrolase, EC 3.6.1.-, 3.6.1.19
   H(+) + diphosphate(3-) + 5'-xanthylate(2-) ⇌ XTP(3-) + H2O  (intracellular)
   Genes: CLIBASIA_02580

43. 2'-Deoxyinosine-5'-triphosphate pyrophosphohydrolase, EC 3.6.1.-, 3.6.1.19
   dITP + H2O ⇌ H(+) + diphosphate(3-) + dIMP  (intracellular)
   Genes: CLIBASIA_02580

44. ATP:GDP phosphotransferase, EC 2.7.4.6, 2.7.4.8
   H(+) + GTP + ADP ⇌ ATP + GDP(2-)  (intracellular)
   Genes: CLIBASIA_01375 or CLIBASIA_01635

45. Xanthosine 5'-phosphate phosphohydrolase, EC 3.1.3.5
   H2O + 5'-xanthylate(2-) ⇌ xanthosine + phosphate  (intracellular)
   Genes: CLIBASIA_02840

46. ATP:D-ribose-5-phosphate diphosphotransferase, EC 2.7.6.1
   H(+) + AMP + 5-phosphoribosyl diphosphate ⇌ ATP + D-ribose 5-phosphate  (intracellular)
   Genes: CLIBASIA_01470

47. D-Ribose 1,5-phosphomutase, EC 5.4.2.2, 5.4.2.7
   alpha-D-ribose 1-phosphate(2-) ⇌ D-ribose 5-phosphate  (intracellular)
   Genes: CLIBASIA_05045

48. 1-(5'-Phosphoribosyl)-5-amino-4-(N-succinocarboxamide)-imidazole AMP-lyase, EC 4.3.2.2
   (2S)-2-[5-amino-1-(5-O-phosphonato-beta-D-ribosyl)imidazole-4-carboxamido]succinate ⇌ 5-amino-1-(5-phospho-D-ribosyl)imidazole-4-carboxamide(2-) + fumarate(2-)  (intracellular)
   Genes: CLIBASIA_04375

49. 1-(5-Phosphoribosyl)-5-amino-4-carboxyimidazole:L-aspartate ligase (ADP-forming), EC 6.3.2.6
   H(+) + (2S)-2-[5-amino-1-(5-O-phosphonato-beta-D-ribosyl)imidazole-4-carboxamido]succinate + ADP + phosphate ⇌ ATP + L-aspartate(1-) + 5-amino-1-(5-phosphonato-D-ribosyl)imidazole-4-carboxylate  (intracellular)
   Genes: CLIBASIA_01900 or CLIBASIA_04370

50. 5-carboxyamino-1-(5-phospho-D-ribosyl)imidazole carboxymutase, EC 5.4.99.18
   5-amino-1-(5-phosphonato-D-ribosyl)imidazole-4-carboxylate ⇌ 5-carboxylatoamino-1-(5-O-phosphonato-D-ribosyl)imidazole(3-)  (intracellular)
   Genes: CLIBASIA_00200

51. ATP:ADP phosphatransferase, EC 2.4.2.12, 2.7.4.6, 3.6.4.10
   ATP + ADP ⇌ ATP + ADP  (intracellular)
   Genes: CLIBASIA_01375 or CLIBASIA_01635

52. ATP:AMP phosphotransferase, EC 2.7.4.3
   AMP + ATP ⇌ 2 ADP  (intracellular)
   Genes: CLIBASIA_00625

53. ATP:IDP phosphotransferase, EC 2.7.4.6
   H(+) + ATP + IDP ⇌ ITP(3-) + ADP  (intracellular)
   Genes: CLIBASIA_01375

54. ATP:dIDP phosphotransferase, EC 2.7.4.6
   dIDP + ATP ⇌ dITP + ADP  (intracellular)
   Genes: CLIBASIA_01375

55. ATP:adenosine 5'-phosphotransferase, EC 2.7.1.20, 2.7.1.74
   H(+) + AMP + ADP ⇌ adenosine + ATP  (intracellular)
   Genes: CLIBASIA_02840

56. Adenosine 5'-monophosphate phosphohydrolase, EC 3.1.3.1, 3.1.3.2, 3.1.3.31, 3.1.3.5, 3.1.3.6, 3.6.1.11, 3.6.1.5, 3.6.1.9
   adenosine + phosphate ⇌ AMP + H2O  (intracellular)
   Genes: CLIBASIA_02840

Genes: CLIBASIA_01635, CLIBASIA_01375, CLIBASIA_01470, CLIBASIA_05045, CLIBASIA_01945, CLIBASIA_03700, CLIBASIA_04325, CLIBASIA_01105, CLIBASIA_00455, CLIBASIA_02285, CLIBASIA_02755, CLIBASIA_02280, CLIBASIA_04375, CLIBASIA_01900, CLIBASIA_04370, CLIBASIA_03375, CLIBASIA_00105, CLIBASIA_00110, CLIBASIA_00610, CLIBASIA_04180, CLIBASIA_00510, CLIBASIA_00810, CLIBASIA_01380, CLIBASIA_01695, CLIBASIA_03475, CLIBASIA_03545, CLIBASIA_00625, CLIBASIA_02500, CLIBASIA_02840, CLIBASIA_03930, CLIBASIA_01495, CLIBASIA_04045, CLIBASIA_04355, CLIBASIA_04360, CLIBASIA_04365, CLIBASIA_02580, CLIBASIA_00855, CLIBASIA_00205, CLIBASIA_00200

Subsystem: Purine metabolism